Nucleotide interconversion in Bacillus subtilis str 168
Subsystem of AGORA2 Bacillus subtilis str 168, a genome-scale metabolic model of Bacillus subtilis str 168, version 2.01. It holds 69 reactions and 51 genes.

reaction | equation | compartment | EC | gene rule | PMID
2,3-Cyclic UMP 3-nucleotidohydrolase | 2,3-cyclic UMP(1-) + Water -> 3-UMP(2-) + proton | cytosol | 3.1.4.16 | g.423.peg.4294 | -
2,3-Cyclic CMP 3-nucleotidohydrolase | 2,3-Cyclic CMP + Water -> 3-cmp + proton | cytosol | 3.1.4.16 | g.423.peg.4294 | -
2,3-Cyclic AMP 3-nucleotidohydrolase | 2,3-Cyclic AMP + Water -> 3-AMP(2-) + proton | cytosol | 3.1.4.16 | g.423.peg.4294 | -
2,3-Cyclic GMP 3-nucleotidohydrolase | 2,3-Cyclic GMP + Water -> 3-GMP + proton | cytosol | 3.1.4.16 | g.423.peg.4294 | -
Adenylate Kinase | AMP + ATP <-> 2 ADP | cytosol | 2.7.4.3 | 224308.113.137_17.peg | -
Adentylate Kinase (GTP) | AMP + GTP <-> ADP + GDP | cytosol | 2.7.4.10, 2.7.4.4 | 224308.113.137_17.peg | -
Adenylate Cyclase | ATP -> 3,5-cyclic AMP(1-) + Diphosphate | cytosol | 4.6.1.1 | g.423.peg.84 or g.423.peg.84 | -
ADPribose Diphosphatase | ADPribose + Water -> AMP + 2 proton + alpha-D-Ribose 5-phosphate | cytosol | 3.6.1.13 | g.423.peg.1720 | -
Adenylyl-Selenate Kinase | Adenylylselenate + ATP -> 3-Phosphoadenylylselenate + ADP + proton | cytosol | 2.7.1.25 | 224308.1.peg.1091 or 224308.1.peg.1562 | -
3, 5-Bisphosphate Nucleotidase | Water + adenosine 3,5-bismonophosphate(4-) -> AMP + hydrogenphosphate | cytosol | 3.1.3.7, 3.1.3.97 | - | -
ATPcytidine 5-Phosphotransferase | ATP + Cytidine -> ADP + CMP + proton | cytosol | 2.7.1.213, 2.7.1.48 | g.423.peg.2364 | -
cytidine kinase (GTP) | Cytidine + GTP -> CMP + GDP + proton | cytosol | 2.7.1.213, 2.7.1.48 | g.423.peg.2364 | -
Cytidylate Kinase (CMP) | ATP + CMP <-> ADP + CDP | cytosol | 2.7.4.14, 2.7.4.25 | g.423.peg.1832 | -
adenylate kinase (CTP) | AMP + CTP <-> ADP + CDP | cytosol | - | 224308.113.137_17.peg | -
Nucleoside-Diphosphate Kinase (ATP:CDP) | ATP + CDP <-> ADP + CTP | cytosol | 2.7.4.6 | g.423.peg.1215 | -
Ribonucleoside-Diphosphate Reductase (CDP) | CDP + Reduced thioredoxin -> dCDP + Water + Oxidized thioredoxin | cytosol | 1.17.4.1 | (g.423.peg.658 or g.423.peg.1437) and (g.423.peg.1304 or g.423.peg.1376 or g.423.peg.403) and (g.423.peg.1259 or g.423.peg.16 or g.423.peg.1664) | -
adenylate kinase (dCTP) | AMP + dCTP <-> ADP + dCDP | cytosol | - | 224308.113.137_17.peg | -
Cytidylate Kinase (dCMP) | ATP + dCMP <-> ADP + dCDP | cytosol | 2.7.4.13, 2.7.4.14, 2.7.4.25 | g.423.peg.1832 | -
Nucleoside-Diphosphate Kinase (ATP:dCDP) | ATP + dCDP <-> ADP + dCTP | cytosol | 2.7.4.6 | g.423.peg.1215 | -
Deoxyuridine Kinase (ATP:Deoxyuridine) | ATP + Deoxyuridine -> ADP + dUMP + proton | cytosol | 2.7.1.145, 2.7.1.21 | g.423.peg.3944 | -
Thymidylate Synthase | dUMP + 5,10-Methylenetetrahydrofolate -> 7,8-Dihydrofolate + dTMP | cytosol | 2.1.1.45 | 224308.113.1826_20.peg or 224308.113.2255_20.peg | -
DTMP Kinase | ATP + dTMP -> ADP + dTDP | cytosol | 2.7.4.12, 2.7.4.13, 2.7.4.9 | g.423.peg.2168 | -
adenylate kinase (dTTP) | AMP + dTTP <-> ADP + dTDP | cytosol | - | 224308.113.137_17.peg | -
Nucleoside-Diphosphate Kinase (ATP:dTDP) | ATP + dTDP <-> ADP + dTTP | cytosol | 2.7.4.6 | g.423.peg.1215 | -
ATP:dUMP Phosphotransferase | ATP + dUMP <-> ADP + dUDP | cytosol | 3.2.1.18 | g.423.peg.175 | -
adenylate kinase (dUTP) | AMP + dUTP <-> ADP + dUDP | cytosol | - | 224308.113.137_17.peg | -
Nucleoside-Diphosphate Kinase (ATP:dUDP) | ATP + dUDP <-> ADP + dUTP | cytosol | 2.7.4.6 | g.423.peg.1215 | -
Deoxyuridine Phosphorylase | Deoxyuridine + hydrogenphosphate <-> 2-Deoxy-D-ribose 1-phosphate + uracil | cytosol | 2.4.2.1, 2.4.2.2, 2.4.2.3, 2.4.2.4 | (g.423.peg.938 or g.423.peg.1789 or g.423.peg.1192) or g.423.peg.3123 | -
Nucleoside-Diphosphate Kinase (ATP:GDP) | ATP + GDP <-> ADP + GTP | cytosol | 2.7.4.6 | g.423.peg.1215 | -
Nucleoside-Diphosphate Kinase (ATP:UDP) | ATP + UDP <-> ADP + UTP | cytosol | 2.7.4.6 | 224308.113.2348_16.peg | -
CTP Synthase (NH3) | ATP + Ammonium + UTP -> ADP + CTP + 2 proton + hydrogenphosphate | cytosol | 6.3.4.2 | g.423.peg.3827 or g.423.peg.2972 | -
UTPcytidine 5-phosphotransferase | Cytidine + UTP -> CMP + proton + UDP | cytosol | 2.7.1.48 | g.423.peg.2364 | -
Uridine triphosphate:AMP phosphotransferase | AMP + UTP <-> ADP + UDP | cytosol | 2.7.4.10 | 224308.113.137_17.peg | -
5-Nucleotidase (AMP) | AMP + Water -> Adenosine + hydrogenphosphate | cytosol | 3.1.3.5 | g.423.peg.4061 or g.423.peg.4294 | -
Adenosine Kinase | Adenosine + ATP -> ADP + AMP + proton | cytosol | 2.7.1.20, 2.7.1.74 | g.423.peg.2154 | -
Purine-Nucleoside Phosphorylase (Adenosine) | Adenosine + hydrogenphosphate <-> Adenine + alpha-D-Ribose 1-phosphate | cytosol | 2.4.2.1 | g.423.peg.1789 or g.423.peg.1192 or g.423.peg.938 | -
adenine deaminase | Adenine + Water + proton -> Hypoxanthine + Ammonium | cytosol | 3.5.4.2 | g.423.peg.3418 or g.423.peg.163 | -
hypoxanthine dehydrogenase | Water + Hypoxanthine + Nicotinamide adenine dinucleotide -> proton + Nicotinamide adenine dinucleotide - reduced + Xanthine | cytosol | 1.17.1.4 | g.423.peg.2974 or g.423.peg.2871 or g.423.peg.2138 | -
Purine-Nucleoside Phosphorylase (Xanthosine) | hydrogenphosphate + xanthosine <-> alpha-D-Ribose 1-phosphate + Xanthine | cytosol | 2.4.2.-, 2.4.2.1 | g.423.peg.938 or g.423.peg.1789 or g.423.peg.1192 | -
Ribonucleoside-Diphosphate Reductase (ADP) | ADP + Reduced thioredoxin -> dADP + Water + Oxidized thioredoxin | cytosol | 1.17.4.1 | (g.423.peg.1664 or g.423.peg.16 or g.423.peg.1259) and (g.423.peg.658 or g.423.peg.1437) and (g.423.peg.1304 or g.423.peg.1376 or g.423.peg.403) | -
adenylate kinase (dATP) | AMP + dATP <-> ADP + dADP | cytosol | - | 224308.113.137_17.peg | -
guanylate kinase (GMPdATP) | dATP + GMP <-> dADP + GDP | cytosol | 2.7.4.8 | g.423.peg.175 | -
Nucleoside-Diphosphate Kinase (ATP:dADP) | ATP + dADP <-> ADP + dATP | cytosol | 2.7.4.6 | g.423.peg.1215 | -
ATP:AMP Phosphotransferase Ec:2.7.4.11 | ATP + dAMP(2-) <-> ADP + dADP | cytosol | 2.7.4.11 | g.423.peg.451 | -
Ribonucleoside-Diphosphate Reductase (GDP) | GDP + Reduced thioredoxin -> dGDP + Water + Oxidized thioredoxin | cytosol | 1.17.4.1 | (g.423.peg.658 or g.423.peg.1437) and (g.423.peg.1376 or g.423.peg.403 or g.423.peg.1304) and (g.423.peg.1664 or g.423.peg.16 or g.423.peg.1259) | -
adenylate kinase (dGTP) | AMP + dGTP <-> ADP + dGDP | cytosol | - | 224308.113.137_17.peg | -
Deoxyguanylate Kinase (dGMP:ATP) | ATP + dGMP <-> ADP + dGDP | cytosol | 2.7.4.12, 2.7.4.13, 2.7.4.8 | g.423.peg.175 or g.423.peg.175 | -
Nucleoside-Diphosphate Kinase (ATP:dGDP) | ATP + dGDP <-> ADP + dGTP | cytosol | 2.7.4.6 | g.423.peg.1215 | -
Nucleoside triphosphate tripolyhydrolase | dGTP + Water -> Deoxyguanosine + triphosphate(5-) | cytosol | 3.1.5.1 | g.423.peg.3865 | -
ATP:Deoxyguanosine 5-Phosphotransferase | ATP + Deoxyguanosine -> ADP + dGMP + proton | cytosol | 2.7.1.113 | (g.423.peg.335 and g.423.peg.303) or g.423.peg.303 | -
5-Nucleotidase (dGMP) | dGMP + Water -> Deoxyguanosine + hydrogenphosphate | cytosol | 3.1.3.5, 3.1.3.89 | g.423.peg.4061 or g.423.peg.4294 | -
adenylate kinase (Inorganic triphosphate) | AMP + triphosphate(5-) <-> ADP + Diphosphate | cytosol | 2.7.4.3 | g.423.peg.451 | -
Ribonucleoside-Diphosphate Reductase (UDP) | Reduced thioredoxin + UDP -> dUDP + Water + Oxidized thioredoxin | cytosol | 1.17.4.1 | (g.423.peg.1664 or g.423.peg.16 or g.423.peg.1259) and (g.423.peg.658 or g.423.peg.1437) and (g.423.peg.1376 or g.423.peg.403 or g.423.peg.1304) | -
Sulfate Adenylyltransferase | ATP + proton + sulfate -> 5-adenylyl sulfate(2-) + Diphosphate | cytosol | 2.7.7.4 | 224308.113.1201_4.peg or 224308.113.1203_11.peg or 224308.113.1479_11.peg | -
Adenylyl-Sulfate Kinase | 5-adenylyl sulfate(2-) + ATP -> ADP + proton + Phosphoadenosine phosphosulfate | cytosol | 2.7.1.25 | 224308.113.1121.peg or 224308.113.1615.peg | -
Thymidine Kinase (ATP:Thymidine) | ATP + Thymidine -> ADP + dTMP + proton | cytosol | 2.7.1.145, 2.7.1.21 | g.423.peg.3944 | -
UMP Kinase | ATP + UMP <-> ADP + UDP | cytosol | 2.7.4.14, 2.7.4.22, 2.7.4.4 | 224308.1.peg.1654 | -
Adenylosuccinate Synthase | L-aspartate + GTP + IMP -> N6-(1,2-Dicarboxyethyl)-AMP + GDP + 2 proton + hydrogenphosphate | cytosol | 6.3.4.4 | 224308.113.4161.peg | -
ITPcytidine 5-phosphotransferase | Cytidine + ITP(3-) -> CMP + proton + IDP(3-) | cytosol | 2.7.4.14 | g.423.peg.1832 | -
Nucleoside-Diphosphate Kinase (ATP:IDP) | ATP + IDP(3-) <-> ADP + ITP(3-) | cytosol | 2.7.4.6 | g.423.peg.1215 | -
Deoxyadenosine Kinase | ATP + 2-deoxyadenosine -> ADP + dAMP(2-) + proton | cytosol | 2.7.1.145, 2.7.1.74, 2.7.1.76 | g.423.peg.303 and g.423.peg.335 | -
5-Nucleotidase (dAMP) | dAMP(2-) + Water -> 2-deoxyadenosine + hydrogenphosphate | cytosol | 3.1.3.5, 3.1.3.89 | g.423.peg.4294 or g.423.peg.4061 | -
Guanylate Kinase (GMP:ATP) | ATP + GMP <-> ADP + GDP | cytosol | 2.7.4.8 | g.423.peg.175 or g.423.peg.175 | -
GMP Reductase | GMP + 2 proton + Nicotinamide adenine dinucleotide phosphate - reduced -> IMP + Nicotinamide adenine dinucleotide phosphate + Ammonium | cytosol | 1.7.1.7 | 224308.113.3304.peg | -
IMP Dehydrogenase | Water + IMP + Nicotinamide adenine dinucleotide -> proton + Nicotinamide adenine dinucleotide - reduced + Xanthosine 5-phosphate | cytosol | 1.1.1.205 | 224308.113.665_21.peg | -
GMP Synthase | ATP + L-glutamine + Water + Xanthosine 5-phosphate -> AMP + L-glutamate + GMP + 2 proton + Diphosphate | cytosol | 6.3.5.2 | 224308.113.9_17.peg | -
5-Nucleotidase (GMP) | GMP + Water -> Guanosine + hydrogenphosphate | cytosol | 3.1.3.5 | g.423.peg.4061 or g.423.peg.4294 | -
Guanosine Aminohydrolase | Guanosine + Water + proton <-> Ammonium + xanthosine | cytosol | 3.5.4.15 | g.423.peg.2103 | -
5-Nucleotidase (XMP) | Water + Xanthosine 5-phosphate -> hydrogenphosphate + xanthosine | cytosol | 3.1.3.5 | g.423.peg.4061 or g.423.peg.4294 | -

Genes: g.423.peg.4294, g.423.peg.3418, g.423.peg.163, 224308.113.137_17.peg, g.423.peg.451, g.423.peg.84, g.423.peg.2154, g.423.peg.1720, 224308.1.peg.1091, 224308.1.peg.1562, 224308.113.1121.peg, 224308.113.1615.peg, 224308.113.4161.peg, g.423.peg.3827, g.423.peg.2972, g.423.peg.2364, g.423.peg.1832, g.423.peg.303, g.423.peg.335, g.423.peg.175, g.423.peg.2168, g.423.peg.3944, g.423.peg.938, g.423.peg.1789, g.423.peg.1192, g.423.peg.3123, 224308.113.3304.peg, 224308.113.9_17.peg, g.423.peg.2974, g.423.peg.2871, g.423.peg.2138, 224308.113.665_21.peg, g.423.peg.1215, 224308.113.2348_16.peg, g.423.peg.4061, g.423.peg.3865, g.423.peg.1664, g.423.peg.16, g.423.peg.1259, g.423.peg.658, g.423.peg.1437, g.423.peg.1304, g.423.peg.1376, g.423.peg.403, 224308.113.1201_4.peg, 224308.113.1203_11.peg, 224308.113.1479_11.peg, 224308.113.1826_20.peg, 224308.113.2255_20.peg, 224308.1.peg.1654, g.423.peg.2103